CA2 (SystemsBioinformatics/pub-data): Glycerolipid metabolism
Organism: Lactiplantibacillus plantarum WCFS1
3 reactions and 5 genes.
The model file names no subsystems; reactions are grouped by the subsystem or pathway that their identifiers have in BiGG, VMH, KEGG or MetaCyc, so a group may be only a fragment of its pathway.

1. Alcohol dehydrogenase  glycerol  NADP, EC 1.1.1.72
   H+ + NADPH + D-Glyceraldehyde => NADP+ + Glycerol  (cytosol)
   Genes: lp_2890 or lp_3318
   Note: BioCyc: META:GLYCEROL-DEHYDROGENASE-NADP+-RXN
BioPath Reaction: RXN00332
MetaNetX (MNX) Equation: MNXR68335
RHEA: 23592;23593;23594;23595
KEGG Reaction: R01041

2. Dihydroxyacetone kinase, EC 2.7.1.29
   ATP + Dihydroxyacetone => ADP + H+ + Dihydroxyacetone phosphate  (cytosol)
   Genes: lp_0168 or lp_1103
   Note: BioCyc: META:GLYCERONE-KINASE-RXN
MetaNetX (MNX) Equation: MNXR1537
KEGG Reaction: R01011
RHEA: 15773;15774;15775;15776
UniPathway Reaction: UCR01011;UER00669

3. D-Glyceraldehyde dehydrogenase, EC 1.2.1.3
   H2O + NAD+ + D-Glyceraldehyde => 2 H+ + NADH + (R)-Glycerate  (cytosol)
   Genes: lp_0047
   Note: RHEA: 30783;30784;30785;30786
MetaNetX (MNX) Equation: MNXR2740
KEGG Reaction: R01752